One subsystem of Psychrobacter_sp_S10_bc08_testmultiplegenomes (TheMEMOLab/SalmonMicrobialGenomeAtlas_SMGA), a genome-scale metabolic model of an organism or community that the file does not name: 13 reactions and 10 genes.
The model file names no subsystems; reactions are grouped by the subsystem or pathway that their identifiers have in BiGG, VMH, KEGG or MetaCyc, so a group may be only a fragment of its pathway.

1. GTP 8 9 hydrolase, EC 3.5.4.16
   H2O + GTP => Formamidopyrimidine nucleoside triphosphate  (cytosol)
   Genes: Psychrobacter_sp._S10_bc08__testmultiplegenomes.RAST.CDS.2180

2. formamidopyrimidine nucleoside triphosphate amidohydrolase, EC 3.5.4.16
   H2O + Formamidopyrimidine nucleoside triphosphate <=> H+ + Formate + 2,5-Diaminopyrimidine nucleoside triphosphate  (cytosol)
   Genes: Psychrobacter_sp._S10_bc08__testmultiplegenomes.RAST.CDS.2180

3. 2 5 Diaminopyrimidine nucleoside triphosphate mutase, EC 3.5.4.16
   2,5-Diaminopyrimidine nucleoside triphosphate <=> 2,5-Diamino-6-(5-triphosphoryl-3,4-trihydroxy-2-oxopentyl)- amino-4-oxopyrimidine  (cytosol)
   Genes: Psychrobacter_sp._S10_bc08__testmultiplegenomes.RAST.CDS.2180

4. 2 Amino 4 hydroxy 6 erythro 1 2 3 trihydroxypropyl dihydropteridine triphosphate hydrolase, EC 3.5.4.16
   2,5-Diamino-6-(5-triphosphoryl-3,4-trihydroxy-2-oxopentyl)- amino-4-oxopyrimidine => H2O + 2-Amino-4-hydroxy-6-(erythro-1,2,3-trihydroxypropyl)dihydropteridine triphosphate  (cytosol)
   Genes: Psychrobacter_sp._S10_bc08__testmultiplegenomes.RAST.CDS.2581 or Psychrobacter_sp._S10_bc08__testmultiplegenomes.RAST.CDS.2180

5. chorismate L glutamine aminotransferase, EC 2.6.1.85
   L-Glutamine + Chorismate <=> L-Glutamate + 4-amino-4-deoxychorismate  (cytosol)
   Genes: Psychrobacter_sp._S10_bc08__testmultiplegenomes.RAST.CDS.2163 or Psychrobacter_sp._S10_bc08__testmultiplegenomes.RAST.CDS.1128

6. 4 amino 4 deoxychorismate pyruvate lyase, EC 4.1.3.38
   4-amino-4-deoxychorismate => H+ + Pyruvate + 4-Aminobenzoate  (cytosol)
   Genes: Psychrobacter_sp._S10_bc08__testmultiplegenomes.RAST.CDS.635

7. 2 amino 4 hydroxy 6 hydroxymethyl 7 8 dihydropteridine 4 aminobenzoate 2 amino 4 hydroxydihydropteridine 6 methenyltransferase, EC 2.5.1.15
   4-Aminobenzoate + 6-hydroxymethyl dihydropterin <=> H2O + Dihydropteroate  (cytosol)
   Genes: Psychrobacter_sp._S10_bc08__testmultiplegenomes.RAST.CDS.1330 or Psychrobacter_sp._S10_bc08__testmultiplegenomes.RAST.CDS.664

8. 7 8 dihydropteroate L glutamate ligase ADP forming, EC 6.3.2.12, 6.3.2.17
   ATP + L-Glutamate + Dihydropteroate => H+ + ADP + Phosphate + 7,8-Dihydrofolate  (cytosol)
   Genes: Psychrobacter_sp._S10_bc08__testmultiplegenomes.RAST.CDS.203 and Psychrobacter_sp._S10_bc08__testmultiplegenomes.RAST.CDS.203

9. 2 amino 4 hydroxy 6 hydroxymethyl 7 8 dihydropteridine diphosphate 4 aminobenzoate 2 amino 4 hydroxydihydropteridine 6 methenyltransferase, EC 2.5.1.15
   4-Aminobenzoate + 6-hydroxymethyl-dihydropterin pyrophosphate => H+ + Diphosphate + Dihydropteroate  (cytosol)
   Genes: Psychrobacter_sp._S10_bc08__testmultiplegenomes.RAST.CDS.1330 or Psychrobacter_sp._S10_bc08__testmultiplegenomes.RAST.CDS.664

10. 5 6 7 8 tetrahydrobiopterin NAD plus oxidoreductase, EC 1.5.1.34, 1.6.99.7
   H+ + NADH + 6,7-Dihydrobiopterin <=> NAD+ + Tetrahydrobiopterin  (cytosol)
   Genes: Psychrobacter_sp._S10_bc08__testmultiplegenomes.RAST.CDS.1419

11. 5 6 7 8 tetrahydrobiopterin NADP plus oxidoreductase, EC 1.5.1.34
   H+ + NADPH + 6,7-Dihydrobiopterin <=> NADP+ + Tetrahydrobiopterin  (cytosol)
   Genes: Psychrobacter_sp._S10_bc08__testmultiplegenomes.RAST.CDS.1419

12. 2 amino 4 hydroxy 6 D erythro 1 2 3 trihydroxypropyl 7 8 dihydropteridine glycolaldehyde lyase, EC 4.1.2.25
   Dihydroneopterin <=> 6-hydroxymethyl dihydropterin + Glycolaldehyde  (cytosol)
   Genes: Psychrobacter_sp._S10_bc08__testmultiplegenomes.RAST.CDS.2451

13. ATP 2 amino 4 hydroxy 6 hydroxymethyl 7 8 dihydropteridine 6 pyrophosphotransferase, EC 2.7.6.3
   ATP + 6-hydroxymethyl dihydropterin => H+ + AMP + 6-hydroxymethyl-dihydropterin pyrophosphate  (cytosol)
   Genes: Psychrobacter_sp._S10_bc08__testmultiplegenomes.RAST.CDS.664

Subsystem: Folate biosynthesis